Transport, Inner Membrane in Enorma massiliensis phI
Subsystem of EMBL GEMs Enorma massiliensis phI, a genome-scale metabolic model of Enorma massiliensis phI. It holds 69 reactions and 22 genes.
The model file names no subsystems; reactions are grouped by the subsystem or pathway that their identifiers have in BiGG, VMH, KEGG or MetaCyc, so a group may be only a fragment of its pathway.

- 1,2-Diacyl-sn-glycerol (didodecanoyl, n-C12:0) [periplasm] => 1,2-Diacyl-sn-glycerol (didodecanoyl, n-C12:0) [cytosol]. 1,2 diacylglycerol transport via flipping (periplasm to cytoplasm, n-C12:0), no gene assigned.
- 1,2-Diacyl-sn-glycerol (ditetradecanoyl, n-C14:0) [periplasm] => 1,2-Diacyl-sn-glycerol (ditetradecanoyl, n-C14:0) [cytosol]. 1,2 diacylglycerol transport via flipping (periplasm to cytoplasm, n-C14:0), no gene assigned.
- 1,2-Diacyl-sn-glycerol (dihexadecanoyl, n-C16:0) [periplasm] => 1,2-Diacyl-sn-glycerol (dihexadecanoyl, n-C16:0) [cytosol]. 1,2 diacylglycerol transport via flipping (periplasm to cytoplasm, n-C16:0), no gene assigned.
- 1,2-Diacyl-sn-glycerol (dihexadec-9-enoyl, n-C16:1) [periplasm] => 1,2-Diacyl-sn-glycerol (dihexadec-9-enoyl, n-C16:1) [cytosol]. 1,2 diacylglycerol transport via flipping (periplasm to cytoplasm, n-C16:1), no gene assigned.
- 1,2-Diacyl-sn-glycerol (dioctadecanoyl, n-C18:0) [periplasm] => 1,2-Diacyl-sn-glycerol (dioctadecanoyl, n-C18:0) [cytosol]. 1,2 diacylglycerol transport via flipping (periplasm to cytoplasm, n-C18:0), no gene assigned.
- 1,2-Diacyl-sn-glycerol (dioctadec-11-enoyl, n-C18:1) [periplasm] => 1,2-Diacyl-sn-glycerol (dioctadec-11-enoyl, n-C18:1) [cytosol]. 1,2 diacylglycerol transport via flipping (periplasm to cytoplasm, n-C18:1), no gene assigned.
- (R)-Propane-1,2-diol [periplasm] <=> (R)-Propane-1,2-diol [cytosol]. (R)-Propane-1,2-diol facilitated transport (periplasm), no gene assigned.
- 2-dodecanoyl-sn-glycerol 3-phosphate [periplasm] => 2-dodecanoyl-sn-glycerol 3-phosphate [cytosol]. 2-Acyl-sn-glycero-3-phosphatidate (n-C12:0) transporter via facilitated diffusion (periplasm), no gene assigned.
- 2-tetradecanoyl-sn-glycerol 3-phosphate [periplasm] => 2-tetradecanoyl-sn-glycerol 3-phosphate [cytosol]. 2-Acyl-sn-glycero-3-phosphatidate (n-C14:0) transporter via facilitated diffusion (periplasm), no gene assigned.
- 2-tetradec-7-enoyl-sn-glycerol 3-phosphate [periplasm] => 2-tetradec-7-enoyl-sn-glycerol 3-phosphate [cytosol]. 2-Acyl-sn-glycero-3-phosphatidate (n-C14:1) transporter via facilitated diffusion (periplasm), no gene assigned.
- 2-hexadecanoyl-sn-glycerol 3-phosphate [periplasm] => 2-hexadecanoyl-sn-glycerol 3-phosphate [cytosol]. 2-Acyl-sn-glycero-3-phosphatidate (n-C16:0) transporter via facilitated diffusion (periplasm), no gene assigned.
- 2-hexadec-9-enoyl-sn-glycerol 3-phosphate [periplasm] => 2-hexadec-9-enoyl-sn-glycerol 3-phosphate [cytosol]. 2-Acyl-sn-glycero-3-phosphatidate (n-C16:1) transporter via facilitated diffusion (periplasm), no gene assigned.
- 2-octadecanoyl-sn-glycerol 3-phosphate [periplasm] => 2-octadecanoyl-sn-glycerol 3-phosphate [cytosol]. 2-Acyl-sn-glycero-3-phosphatidate (n-C18:0) transporter via facilitated diffusion (periplasm), no gene assigned.
- 2-octadec-11-enoyl-sn-glycerol 3-phosphate [periplasm] => 2-octadec-11-enoyl-sn-glycerol 3-phosphate [cytosol]. 2-Acyl-sn-glycero-3-phosphatidate (n-C18:1) transporter via facilitated diffusion (periplasm), no gene assigned.
- 2-Acyl-sn-glycero-3-phosphoethanolamine (n-C14:1) [periplasm] => 2-Acyl-sn-glycero-3-phosphoethanolamine (n-C14:1) [cytosol]. 2-Acyl-sn-glycero-3-phosphoethanolamine (n-C14:1) transporter via facilitated diffusion (periplasm), no gene assigned.
- 2-Acyl-sn-glycero-3-phosphoethanolamine (n-C16:0) [periplasm] => 2-Acyl-sn-glycero-3-phosphoethanolamine (n-C16:0) [cytosol]. 2-Acyl-sn-glycero-3-phosphoethanolamine (n-C16:0) transporter via facilitated diffusion (periplasm), no gene assigned.
- 2-Acyl-sn-glycero-3-phosphoethanolamine (n-C18:0) [periplasm] => 2-Acyl-sn-glycero-3-phosphoethanolamine (n-C18:0) [cytosol]. 2-Acyl-sn-glycero-3-phosphoethanolamine (n-C18:0) transporter via facilitated diffusion (periplasm), no gene assigned.
- H+ [periplasm] + 4-Hydroxyphenylacetate [periplasm] => H+ [cytosol] + 4-Hydroxyphenylacetate [cytosol]. 4 hydroxyphenylacetate transport in via proton symport periplasm, encoded by HGEM_RS03680.
- Adenine [periplasm] + H+ [periplasm] <=> Adenine [cytosol] + H+ [cytosol]. Adenine transport via proton symport (reversible) (periplasm), encoded by HGEM_RS04920.
- L-Arabinose [cytosol] + H+ [periplasm] => H+ [cytosol] + L-Arabinose [periplasm]. L-arabinose transport via proton antiport (periplasm), encoded by WP_035100990.1.
- ATP [cytosol] + H2O [cytosol] + L-Arginine [periplasm] => ADP [cytosol] + L-Arginine [cytosol] + H+ [cytosol] + Phosphate [cytosol]. L-arginine transport via ABC system (periplasm) (EC 3.6.3.21), no gene assigned.
- Ornithine [cytosol] + L-Arginine [periplasm] <=> L-Arginine [cytosol] + Ornithine [periplasm]. Arginine/ornithine antiporter (periplasm), encoded by HGEM_RS06950.
- L-Aspartate [periplasm] + H+ [periplasm] => L-Aspartate [cytosol] + H+ [cytosol]. L-aspartate transport in via proton symport (periplasm), encoded by HGEM_RS06920.
- H+ [periplasm] + Butanol [periplasm] <=> H+ [cytosol] + Butanol [cytosol]. Butanol transport via proton symport (periplasm), no gene assigned.
- Phosphoenolpyruvate [cytosol] + Cellobiose [extracellular space] => Pyruvate [cytosol] + 6pgg c [cytosol]. Cellobiose transport via PEPPyr PTS, encoded by HGEM_RS04085 and ptsP and WP_035101065.1.
- H+ [periplasm] + D Arabinose [cytosol] => H+ [cytosol] + D Arabinose [periplasm]. D-arabinose transport via proton antiport (periplasm), encoded by HGEM_RS08510 or WP_035100990.1.
- GTP [cytosol] + H2O [cytosol] + Fe2+ [periplasm] => Fe2+ [cytosol] + GDP [cytosol] + H+ [cytosol] + Phosphate [cytosol]. Iron (II) transport via ABC system (GTP) (periplasm), encoded by yihA.
- GTP [cytosol] + H2O [cytosol] + Fe3+ [periplasm] => Fe3+ [cytosol] + GDP [cytosol] + H+ [cytosol] + Phosphate [cytosol]. Iron (III) transport via ABC system (GTP) (periplasm), encoded by yihA.
- ATP [cytosol] + Enterochelin [cytosol] + H2O [cytosol] => ADP [cytosol] + H+ [cytosol] + Phosphate [cytosol] + Enterochelin [periplasm]. Enterochelin transport2 via ABC system periplasm, encoded by HGEM_RS07210.
- Fructoselysine [periplasm] + H+ [periplasm] => Fructoselysine [cytosol] + H+ [cytosol]. Fructoselysine transport via proton symport (periplasm), no gene assigned.
- L-Glutamate [periplasm] + H+ [periplasm] <=> L-Glutamate [cytosol] + H+ [cytosol]. L-glutamate transport via proton symport, reversible (periplasm), encoded by HGEM_RS06920.
- Glycerol [cytosol] <=> Glycerol [periplasm]. Glycerol transport via channel (periplasm), spontaneous (no gene).
- H2O [periplasm] <=> H2O [cytosol]. H2O transport via diffusion (periplasm), encoded by WP_035101306.1 (can also be spontaneous).
- L-alanine-L-glutamate [periplasm] + H+ [periplasm] => L-alanine-L-glutamate [cytosol] + H+ [cytosol]. L-alanyl-L-glutamate transport in via proton symport (periplasm), no gene assigned.
- Potassium [cytosol] + Ammonium [periplasm] => Ammonium [cytosol] + Potassium [periplasm]. Ammonium transport out via K+ antiport (periplasm), encoded by HGEM_RS08035.
- ATP [cytosol] + H2O [cytosol] + 1,2-didodecanoyl-sn-glycerol 3-phosphate [cytosol] => ADP [cytosol] + H+ [cytosol] + Phosphate [cytosol] + 1,2-didodecanoyl-sn-glycerol 3-phosphate [periplasm]. Phosphatidate transport via ABC system (n-C12:0, periplasm), encoded by HGEM_RS00475.
- ATP [cytosol] + H2O [cytosol] + 1,2-ditetradecanoyl-sn-glycerol 3-phosphate [cytosol] => ADP [cytosol] + H+ [cytosol] + Phosphate [cytosol] + 1,2-ditetradecanoyl-sn-glycerol 3-phosphate [periplasm]. Phosphatidate transport via ABC system (n-C14:0, periplasm), encoded by HGEM_RS00475.
- ATP [cytosol] + H2O [cytosol] + 1,2-dihexadecanoyl-sn-glycerol 3-phosphate [cytosol] => ADP [cytosol] + H+ [cytosol] + Phosphate [cytosol] + 1,2-dihexadecanoyl-sn-glycerol 3-phosphate [periplasm]. Phosphatidate transport via ABC system (n-C16:0, periplasm), encoded by HGEM_RS00475.
- ATP [cytosol] + H2O [cytosol] + 1,2-dihexadec-9-enoyl-sn-glycerol 3-phosphate [cytosol] => ADP [cytosol] + H+ [cytosol] + Phosphate [cytosol] + 1,2-dihexadec-9-enoyl-sn-glycerol 3-phosphate [periplasm]. Phosphatidate transport via ABC system (n-C16:1, periplasm), encoded by HGEM_RS00475.
- ATP [cytosol] + H2O [cytosol] + 1,2-dioctadecanoyl-sn-glycerol 3-phosphate [cytosol] => ADP [cytosol] + H+ [cytosol] + Phosphate [cytosol] + 1,2-dioctadecanoyl-sn-glycerol 3-phosphate [periplasm]. Phosphatidate transport via ABC system (n-C18:0, periplasm), encoded by HGEM_RS00475.
- ATP [cytosol] + H2O [cytosol] + 1,2-dioctadec-11-enoyl-sn-glycerol 3-phosphate [cytosol] => ADP [cytosol] + H+ [cytosol] + Phosphate [cytosol] + 1,2-dioctadec-11-enoyl-sn-glycerol 3-phosphate [periplasm]. Phosphatidate transport via ABC system (n-C18:1, periplasm), encoded by HGEM_RS00475.
- ATP [cytosol] + H2O [cytosol] + Phosphatidylethanolamine (didodecanoyl, n-C12:0) [cytosol] => ADP [cytosol] + H+ [cytosol] + Phosphate [cytosol] + Phosphatidylethanolamine (didodecanoyl, n-C12:0) [periplasm]. Phosphatidylethanolamine transport via ABC system (n-C12:0, periplasm), encoded by HGEM_RS00920 or HGEM_RS00475.
- ATP [cytosol] + H2O [cytosol] + Phosphatidylethanolamine (ditetradecanoyl, n-C14:0) [cytosol] => ADP [cytosol] + H+ [cytosol] + Phosphate [cytosol] + Phosphatidylethanolamine (ditetradecanoyl, n-C14:0) [periplasm]. Phosphatidylethanolamine transport via ABC system (n-C14:0, periplasm), encoded by HGEM_RS00475.
- ATP [cytosol] + H2O [cytosol] + Phosphatidylethanolamine (ditetradec-7-enoyl, n-C14:1) [cytosol] => ADP [cytosol] + H+ [cytosol] + Phosphate [cytosol] + Phosphatidylethanolamine (ditetradec-7-enoyl, n-C14:1) [periplasm]. Phosphatidylethanolamine transport via ABC system (n-C14:1, periplasm), encoded by HGEM_RS00475.
- ATP [cytosol] + H2O [cytosol] + Phosphatidylethanolamine (dihexadecanoyl, n-C16:0) [cytosol] => ADP [cytosol] + H+ [cytosol] + Phosphate [cytosol] + Phosphatidylethanolamine (dihexadecanoyl, n-C16:0) [periplasm]. Phosphatidylethanolamine transport via ABC system (n-C16:0, periplasm), encoded by HGEM_RS00920 or HGEM_RS00475.
- ATP [cytosol] + H2O [cytosol] + Phosphatidylethanolamine (dioctadecanoyl, n-C18:0) [cytosol] => ADP [cytosol] + H+ [cytosol] + Phosphate [cytosol] + Phosphatidylethanolamine (dioctadecanoyl, n-C18:0) [periplasm]. Phosphatidylethanolamine transport via ABC system (n-C18:0, periplasm), encoded by HGEM_RS00920 or HGEM_RS00475.
- ATP [cytosol] + H2O [cytosol] + Phosphatidylethanolamine (dioctadec-11-enoyl, n-C18:1) [cytosol] => ADP [cytosol] + H+ [cytosol] + Phosphate [cytosol] + Phosphatidylethanolamine (dioctadec-11-enoyl, n-C18:1) [periplasm]. Phosphatidylethanolamine transport via ABC system (n-C18:1, periplasm), encoded by HGEM_RS00920 or HGEM_RS00475.
- ATP [cytosol] + H2O [cytosol] + Phosphatidylglycerol (didodecanoyl, n-C12:0) [cytosol] => ADP [cytosol] + H+ [cytosol] + Phosphate [cytosol] + Phosphatidylglycerol (didodecanoyl, n-C12:0) [periplasm]. Phosphatidylglycerol transport via ABC system (n-C12:0, periplasm), encoded by HGEM_RS00475.
- ATP [cytosol] + H2O [cytosol] + Phosphatidylglycerol (ditetradecanoyl, n-C14:0) [cytosol] => ADP [cytosol] + H+ [cytosol] + Phosphate [cytosol] + Phosphatidylglycerol (ditetradecanoyl, n-C14:0) [periplasm]. Phosphatidylglycerol transport via ABC system (n-C14:0, periplasm), encoded by HGEM_RS00475.
- ATP [cytosol] + H2O [cytosol] + Phosphatidylglycerol (ditetradec-7-enoyl, n-C14:1) [cytosol] => ADP [cytosol] + H+ [cytosol] + Phosphate [cytosol] + Phosphatidylglycerol (ditetradec-7-enoyl, n-C14:1) [periplasm]. Phosphatidylglycerol transport via ABC system (n-C14:1, periplasm), encoded by HGEM_RS00475.
- ATP [cytosol] + H2O [cytosol] + Phosphatidylglycerol (dihexadecanoyl, n-C16:0) [cytosol] => ADP [cytosol] + H+ [cytosol] + Phosphate [cytosol] + Phosphatidylglycerol (dihexadecanoyl, n-C16:0) [periplasm]. Phosphatidylglycerol transport via ABC system (n-C16:0, periplasm), encoded by HGEM_RS00475.
- ATP [cytosol] + H2O [cytosol] + Phosphatidylglycerol (dihexadec-9-enoyl, n-C16:1) [cytosol] => ADP [cytosol] + H+ [cytosol] + Phosphate [cytosol] + Phosphatidylglycerol (dihexadec-9-enoyl, n-C16:1) [periplasm]. Phosphatidylglycerol transport via ABC system (n-C16:1, periplasm), encoded by HGEM_RS00475.
- ATP [cytosol] + H2O [cytosol] + Phosphatidylglycerol (dioctadecanoyl, n-C18:0) [cytosol] => ADP [cytosol] + H+ [cytosol] + Phosphate [cytosol] + Phosphatidylglycerol (dioctadecanoyl, n-C18:0) [periplasm]. Phosphatidylglycerol transport via ABC system (n-C18:0, periplasm), encoded by HGEM_RS00475.
- ATP [cytosol] + H2O [cytosol] + Phosphatidylglycerol (dioctadec-11-enoyl, n-C18:1) [cytosol] => ADP [cytosol] + H+ [cytosol] + Phosphate [cytosol] + Phosphatidylglycerol (dioctadec-11-enoyl, n-C18:1) [periplasm]. Phosphatidylglycerol transport via ABC system (n-C18:1, periplasm), encoded by HGEM_RS00475.
- ATP [cytosol] + H2O [cytosol] + Phosphatidylglycerophosphate (didodecanoyl, n-C12:0) [cytosol] => ADP [cytosol] + H+ [cytosol] + Phosphate [cytosol] + Phosphatidylglycerophosphate (didodecanoyl, n-C12:0) [periplasm]. Phosphatidylglycerophosphate transport via ABC system (n-C12:0, periplasm), encoded by HGEM_RS00920 or HGEM_RS00475.
- ATP [cytosol] + H2O [cytosol] + Phosphatidylglycerophosphate (ditetradecanoyl, n-C14:0) [cytosol] => ADP [cytosol] + H+ [cytosol] + Phosphate [cytosol] + Phosphatidylglycerophosphate (ditetradecanoyl, n-C14:0) [periplasm]. Phosphatidylglycerophosphate transport via ABC system (n-C14:0, periplasm), encoded by HGEM_RS00475.
- ATP [cytosol] + H2O [cytosol] + Phosphatidylglycerophosphate (dihexadecanoyl, n-C16:0) [cytosol] => ADP [cytosol] + H+ [cytosol] + Phosphate [cytosol] + Phosphatidylglycerophosphate (dihexadecanoyl, n-C16:0) [periplasm]. Phosphatidylglycerophosphate transport via ABC system (n-C16:0, periplasm), encoded by HGEM_RS00920 or HGEM_RS00475.
- ATP [cytosol] + H2O [cytosol] + Phosphatidylglycerophosphate (dihexadec-9-enoyl, n-C16:1) [cytosol] => ADP [cytosol] + H+ [cytosol] + Phosphate [cytosol] + Phosphatidylglycerophosphate (dihexadec-9-enoyl, n-C16:1) [periplasm]. Phosphatidylglycerophosphate transport via ABC system (n-C16:1, periplasm), encoded by HGEM_RS00920 or HGEM_RS00475.
- ATP [cytosol] + H2O [cytosol] + Phosphatidylglycerophosphate (dioctadecanoyl, n-C18:0) [cytosol] => ADP [cytosol] + H+ [cytosol] + Phosphate [cytosol] + Phosphatidylglycerophosphate (dioctadecanoyl, n-C18:0) [periplasm]. Phosphatidylglycerophosphate transport via ABC system (n-C18:0, periplasm), encoded by HGEM_RS00920 or HGEM_RS00475.
- ATP [cytosol] + H2O [cytosol] + Phosphatidylglycerophosphate (dioctadec-11-enoyl, n-C18:1) [cytosol] => ADP [cytosol] + H+ [cytosol] + Phosphate [cytosol] + Phosphatidylglycerophosphate (dioctadec-11-enoyl, n-C18:1) [periplasm]. Phosphatidylglycerophosphate transport via ABC system (n-C18:1, periplasm), encoded by HGEM_RS00920 or HGEM_RS00475.
- ATP [cytosol] + H2O [cytosol] + Salmochelin-S4 [cytosol] => ADP [cytosol] + H+ [cytosol] + Phosphate [cytosol] + Salmochelin-S4 [periplasm]. Salmochelin S4 transport via ABC system periplasm, encoded by HGEM_RS07210.
- H+ [periplasm] + Arsenate [periplasm] <=> Arsenate [cytosol] + H+ [cytosol]. Arsenate reversible transport via symport (periplasm), encoded by HGEM_RS04305.
- Arsenate [cytosol] + Sodium [periplasm] => Sodium [cytosol] + Arsenate [periplasm]. Arsenate transporter via sodium antiport (periplasm), no gene assigned.
- ATP [cytosol] + Reduced glutathione [cytosol] + H2O [cytosol] => ADP [cytosol] + H+ [cytosol] + Phosphate [cytosol] + Reduced glutathione [periplasm]. Glutathione export via ABC system (cytoplasm to periplasm), encoded by HGEM_RS02250.
- ATP [cytosol] + H2O [cytosol] + Reduced glutathione [periplasm] => ADP [cytosol] + Reduced glutathione [cytosol] + H+ [cytosol] + Phosphate [cytosol]. Reduced glutathione via ABC system (periplasm), encoded by (HGEM_RS04120 and HGEM_RS06540 and HGEM_RS06550 and WP_035101246.1) or (HGEM_RS04120 and HGEM_RS06550 and WP_035101183.1 and WP_035101246.1).
- Lactose [cytosol] + H+ [periplasm] => H+ [cytosol] + Lactose [periplasm]. Lactose transport via proton aniport (periplasm), encoded by WP_035100990.1.
- H+ [periplasm] + Lactose [periplasm] <=> H+ [cytosol] + Lactose [cytosol]. Lactose transport via proton symport (periplasm), no gene assigned.
- H+ [periplasm] + Melibiose [periplasm] => H+ [cytosol] + Melibiose [cytosol]. Melibiose transport in via symport (periplasm), no gene assigned.
- Melibiose [cytosol] + H+ [periplasm] => H+ [cytosol] + Melibiose [periplasm]. Melibiose transport in via antiport (periplasm), encoded by WP_035100990.1.